SRR9206341.asm1 (Gibbons-Lab/2021_microbiome_course_data): Lysine biosynthesis
Organism: an organism or community that the file does not name
7 reactions and 6 genes.
The model file names no subsystems; reactions are grouped by the subsystem or pathway that their identifiers have in BiGG, VMH, KEGG or MetaCyc, so a group may be only a fragment of its pathway.

1. Dihydrodipicolinate reductase (NADH) reversible (DHDPRx_r), EC 1.3.1.26
   2,3-Dihydrodipicolinate + H+ + NADH → NAD+ + 2,3,4,5-Tetrahydrodipicolinate  (cytosol)
   Genes: k141_12_47

2. L-2,3,4,5-tetrahydrodipicolinate N2-acetyltransferase (THPAT), EC 2.3.1.-, 2.3.1.89
   Acetyl-CoA + H2O + 2,3,4,5-Tetrahydrodipicolinate ⇌ CoA + N-Acetyl-L-2-amino-6-oxopimelate  (cytosol)
   Genes: k141_45_18 or k141_51_4

3. E N-acetyl-L,L-diaminopimelate aminotransferase (ADAPAT), EC 2.6.1.-
   L-Glutamate + N-Acetyl-L-2-amino-6-oxopimelate ⇌ 2-Oxoglutarate + N6-Acetyl-LL-2,6-diaminoheptanedioate  (cytosol)
   Genes: k141_69_83

4. AACT
   Acetyl-CoA + 2-Oxoglutarate + H2O + 2 H+ ⇌ CoA + 2 Hydroxybutane 1 2 4 tricarboxylate C7H7O7  (cytosol)
   Genes: k141_35_25

5. HCITI
   2 Hydroxybutane 1 2 4 tricarboxylate C7H7O7 ⇌ Homoisocitrate C7H7O7  (cytosol)

6. HICITD
   Homoisocitrate C7H7O7 + NAD+ ⇌ 2 Oxoadipate + CO2 + 3 H+ + NADH  (cytosol)
   Genes: k141_35_25

7. N-acetyl-L,L-diaminopimelate deacetylase (DAPDA), EC 3.5.1.47
   H2O + N6-Acetyl-LL-2,6-diaminoheptanedioate ⇌ LL-2,6-Diaminoheptanedioate + Acetate  (cytosol)
   Genes: k141_47_138